Propanoate metabolism in Aerococcus christensenii
Subsystem of 87541.3 (emmamglass/bacterialvaginosis_interactions), a genome-scale metabolic model of Aerococcus christensenii. It holds 6 reactions and 7 genes.
The model file names no subsystems; reactions are grouped by the subsystem or pathway that their identifiers have in BiGG, VMH, KEGG or MetaCyc, so a group may be only a fragment of its pathway.
The model names genes by KEGG entries, such as acg:AWM71_06835. These are probably homologs, not this organism's own genes.

1. 2-Hydroxybutyrate:NAD+ oxidoreductase, EC 1.1.1.27
   2-Hydroxybutyrate + NAD <=> 2-Oxobutyrate + NADH + H+  (cytosol)
   Genes: acg:AWM71_06835 or acg:AWM71_04715

2. ATP:propanoate phosphotransferase, EC 2.7.2.1, 2.7.2.15
   Propionate + ATP <=> Propionyl phosphate + ADP  (cytosol)
   Genes: acg:AWM71_06840 or achr:C2U31_11105

3. PTAALT-RXN, EC 2.3.1.-, 2.3.1.222, 2.3.1.8
   Phosphate + Propionyl-CoA <=> CoA + Propionyl phosphate  (cytosol)
   Genes: acg:AWM71_05365

4. Lactoyl-Coa:Propanoate Coa-Transferase, EC 2.8.3.-, 2.8.3.1
   Lactoyl-CoA + Propionate <=> Propionyl-CoA + L-Lactate  (cytosol)
   Genes: acg:AWM71_00190

5. Propionyladenylate:Coa Propionyltransferase, EC 6.2.1.1, 6.2.1.17
   CoA + Propionyladenylate <=> AMP + H+ + Propionyl-CoA  (cytosol)
   Genes: llm:llmg_0627

6. ATP:propanoate adenyltransferase, EC 6.2.1.1, 6.2.1.17
   ATP + Propionate => Propionyladenylate + PPi  (cytosol)
   Genes: llm:llmg_0627

Genes: acg:AWM71_06835, acg:AWM71_04715, acg:AWM71_06840, achr:C2U31_11105, acg:AWM71_00190, llm:llmg_0627, acg:AWM71_05365